Pyrimidine metabolism in an organism or community that the file does not name
Subsystem of Tepidimicrobiaceae_MAG_11_testmultiplegenomes (TheMEMOLab/SalmonMicrobialGenomeAtlas_SMGA), a genome-scale metabolic model of an organism or community that the file does not name. It holds 44 reactions and 21 genes.
The model file names no subsystems; reactions are grouped by the subsystem or pathway that their identifiers have in BiGG, VMH, KEGG or MetaCyc, so a group may be only a fragment of its pathway.

1. ATP UDP phosphotransferase, EC 2.7.4.6
   ATP + UDP -> ADP + UTP  (cytosol)
   Genes: unknown gene

2. UTP ammonia ligase ADP forming, EC 6.3.4.2
   ATP + Ammonium + UTP -> 2 H+ + ADP + Phosphate + CTP  (cytosol)
   Genes: Tepidimicrobiaceae_MAG_11__testmultiplegenomes.RAST.CDS.1846

3. CTP diphosphohydrolase diphosphate forming, EC 3.6.1.-, 3.6.1.65, 3.6.1.8
   H2O + CTP -> 2 H+ + Diphosphate + CMP  (cytosol)
   Genes: Tepidimicrobiaceae_MAG_11__testmultiplegenomes.RAST.CDS.1153

4. 2 Deoxyuridine 5 triphosphate oxydized thioredoxin 2 oxidoreductase, EC 1.17.4.2
   CTP + Reduced thioredoxin -> H2O + DCTP + Oxidized thioredoxin  (cytosol)
   Genes: Tepidimicrobiaceae_MAG_11__testmultiplegenomes.RAST.CDS.1640

5. dCTP uridine 5 phosphotransferase, EC 2.7.1.48
   Uridine + DCTP <-> H+ + UMP + DCDP  (cytosol)
   Genes: Tepidimicrobiaceae_MAG_11__testmultiplegenomes.RAST.CDS.913

6. ATP dCMP phosphotransferase, EC 2.7.4.14, 2.7.4.25
   ATP + H+ + DCMP <-> ADP + DCDP  (cytosol)
   Genes: Tepidimicrobiaceae_MAG_11__testmultiplegenomes.RAST.CDS.1053

7. dCTP cytidine 5 phosphotransferase, EC 2.7.1.48
   Cytidine + DCTP <-> H+ + CMP + DCDP  (cytosol)
   Genes: Tepidimicrobiaceae_MAG_11__testmultiplegenomes.RAST.CDS.913

8. ATP UMP phosphotransferase, EC 2.7.4.14, 2.7.4.22, 2.7.4.4
   ATP + H+ + UMP <-> ADP + UDP  (cytosol)
   Genes: Tepidimicrobiaceae_MAG_11__testmultiplegenomes.RAST.CDS.1750

9. Uridine 5 monophosphate phosphohydrolase, EC 3.1.3.5
   H2O + UMP -> Phosphate + Uridine  (cytosol)
   Genes: Tepidimicrobiaceae_MAG_11__testmultiplegenomes.RAST.CDS.1853

10. UTP uridine 5 phosphotransferase, EC 2.7.1.48
   UTP + Uridine -> H+ + UDP + UMP  (cytosol)
   Genes: Tepidimicrobiaceae_MAG_11__testmultiplegenomes.RAST.CDS.913

11. dATP uridine 5 phosphotransferase, EC 2.7.1.48
   Uridine + DATP <-> H+ + UMP + DADP  (cytosol)
   Genes: Tepidimicrobiaceae_MAG_11__testmultiplegenomes.RAST.CDS.913

12. dATP cytidine 5 phosphotransferase, EC 2.7.1.48
   Cytidine + DATP <-> H+ + CMP + DADP  (cytosol)
   Genes: Tepidimicrobiaceae_MAG_11__testmultiplegenomes.RAST.CDS.913

13. dGTP uridine 5 phosphotransferase, EC 2.7.1.48
   Uridine + DGTP <-> H+ + UMP + DGDP  (cytosol)
   Genes: Tepidimicrobiaceae_MAG_11__testmultiplegenomes.RAST.CDS.913

14. dGTP cytidine 5 phosphotransferase, EC 2.7.1.48
   Cytidine + DGTP <-> H+ + CMP + DGDP  (cytosol)
   Genes: Tepidimicrobiaceae_MAG_11__testmultiplegenomes.RAST.CDS.913

15. dUTP uridine 5 phosphotransferase, EC 2.7.1.48
   Uridine + DUTP <-> H+ + UMP + DUDP  (cytosol)
   Genes: Tepidimicrobiaceae_MAG_11__testmultiplegenomes.RAST.CDS.913

16. ATP dUMP phosphotransferase, EC 2.7.4.4, 2.7.4.9
   ATP + H+ + DUMP <-> ADP + DUDP  (cytosol)
   Genes: Tepidimicrobiaceae_MAG_11__testmultiplegenomes.RAST.CDS.1762

17. dUTP cytidine 5 phosphotransferase, EC 2.7.1.48
   Cytidine + DUTP <-> H+ + CMP + DUDP  (cytosol)
   Genes: Tepidimicrobiaceae_MAG_11__testmultiplegenomes.RAST.CDS.913

18. Uridine ribohydrolase, EC 3.2.2.3, 3.2.2.8
   H2O + Uridine <-> Uracil + D-Ribose  (cytosol)
   Genes: Tepidimicrobiaceae_MAG_11__testmultiplegenomes.RAST.CDS.833

19. Cytidine ribohydrolase, EC 3.2.2.3, 3.2.2.8
   H2O + Cytidine <-> D-Ribose + Cytosine  (cytosol)
   Genes: Tepidimicrobiaceae_MAG_11__testmultiplegenomes.RAST.CDS.833

20. Cytidine orthophosphate alpha D ribosyltransferase, EC 2.4.2.2
   Phosphate + Cytidine <-> Alpha-D-Ribose 1-phosphate + Cytosine  (cytosol)
   Genes: Tepidimicrobiaceae_MAG_11__testmultiplegenomes.RAST.CDS.267 or Tepidimicrobiaceae_MAG_11__testmultiplegenomes.RAST.CDS.26

21. Uridine phosphate alpha D ribosyltransferase, EC 2.4.2.2, 2.4.2.3
   Phosphate + Uridine <-> Uracil + Alpha-D-Ribose 1-phosphate  (cytosol)
   Genes: Tepidimicrobiaceae_MAG_11__testmultiplegenomes.RAST.CDS.26 or Tepidimicrobiaceae_MAG_11__testmultiplegenomes.RAST.CDS.267

22. UMP diphosphate phospho alpha D ribosyltransferase, EC 2.4.2.9
   5-Phospho-alpha-D-ribose 1-diphosphate + Uracil -> H+ + Diphosphate + UMP  (cytosol)
   Genes: Tepidimicrobiaceae_MAG_11__testmultiplegenomes.RAST.CDS.725 and Tepidimicrobiaceae_MAG_11__testmultiplegenomes.RAST.CDS.247

23. uracil hydro lyase adding D ribose 5 phosphatepseudouridine 5 phosphate forming, EC 3.2.-.-, 4.2.1.70
   Uracil + Alpha-D-Ribose 5-phosphate -> H2O + Pseudouridine 5 phosphate  (cytosol)
   Genes: Tepidimicrobiaceae_MAG_11__testmultiplegenomes.RAST.CDS.1022

24. deoxyuridine orthophosphate 2 deoxy D ribosyltransferase, EC 2.4.2.1, 2.4.2.23, 2.4.2.3
   Phosphate + Deoxyuridine <-> Uracil + 2-Deoxy-D-ribose 1-phosphate  (cytosol)
   Genes: (Tepidimicrobiaceae_MAG_11__testmultiplegenomes.RAST.CDS.365 or Tepidimicrobiaceae_MAG_11__testmultiplegenomes.RAST.CDS.1570) or (Tepidimicrobiaceae_MAG_11__testmultiplegenomes.RAST.CDS.26 or Tepidimicrobiaceae_MAG_11__testmultiplegenomes.RAST.CDS.267)

25. thymidine phosphate deoxy alpha D ribosyltransferase, EC 2.4.2.2, 2.4.2.4
   Phosphate + Thymidine <-> Thymine + 2-Deoxy-D-ribose 1-phosphate  (cytosol)
   Genes: Tepidimicrobiaceae_MAG_11__testmultiplegenomes.RAST.CDS.267 or Tepidimicrobiaceae_MAG_11__testmultiplegenomes.RAST.CDS.26

26. dTTP uridine 5 phosphotransferase, EC 2.7.1.48
   Uridine + DTTP -> H+ + UMP + DTDP  (cytosol)
   Genes: Tepidimicrobiaceae_MAG_11__testmultiplegenomes.RAST.CDS.913

27. ATP dTDP phosphotransferase, EC 2.7.4.6
   ATP + DTDP -> ADP + DTTP  (cytosol)
   Genes: unknown gene

28. dTTP cytidine 5 phosphotransferase, EC 2.7.1.48
   Cytidine + DTTP -> H+ + CMP + DTDP  (cytosol)
   Genes: Tepidimicrobiaceae_MAG_11__testmultiplegenomes.RAST.CDS.913

29. ATP dTMP phosphotransferase, EC 2.7.4.12, 2.7.4.13, 2.7.4.9
   ATP + H+ + DTMP <-> ADP + DTDP  (cytosol)
   Genes: Tepidimicrobiaceae_MAG_11__testmultiplegenomes.RAST.CDS.1762

30. NADPH oxidized thioredoxin oxidoreductase, EC 1.6.4.5, 1.8.1.9
   H+ + NADPH + Oxidized thioredoxin <-> NADP+ + Reduced thioredoxin  (cytosol)
   Genes: Tepidimicrobiaceae_MAG_11__testmultiplegenomes.RAST.CDS.1312

31. 2 Deoxyuridine 5 triphosphate oxydized thioredoxin 2 oxidoreductase, EC 1.17.4.2
   UTP + Reduced thioredoxin -> H2O + DUTP + Oxidized thioredoxin  (cytosol)
   Genes: Tepidimicrobiaceae_MAG_11__testmultiplegenomes.RAST.CDS.1640

32. UTP L glutamine amido ligase ADP forming, EC 6.3.4.2
   ATP + H2O + UTP + L-Glutamine -> 2 H+ + ADP + Phosphate + L-Glutamate + CTP  (cytosol)
   Genes: Tepidimicrobiaceae_MAG_11__testmultiplegenomes.RAST.CDS.1846

33. Uridine triphosphate pyrophosphohydrolase, EC 3.6.1.19, 3.6.1.8
   H2O + UTP -> 2 H+ + Diphosphate + UMP  (cytosol)
   Genes: Tepidimicrobiaceae_MAG_11__testmultiplegenomes.RAST.CDS.1153

34. Cytidine 5 monophosphate phosphohydrolase, EC 3.1.3.5, 3.1.3.91
   H2O + CMP -> Phosphate + Cytidine  (cytosol)
   Genes: Tepidimicrobiaceae_MAG_11__testmultiplegenomes.RAST.CDS.1853

35. Cytidine aminohydrolase, EC 3.5.4.5
   H2O + H+ + Cytidine -> Ammonium + Uridine  (cytosol)
   Genes: Tepidimicrobiaceae_MAG_11__testmultiplegenomes.RAST.CDS.1001

36. ATP CMP phosphotransferase, EC 2.7.4.14, 2.7.4.25
   ATP + H+ + CMP <-> ADP + CDP  (cytosol)
   Genes: Tepidimicrobiaceae_MAG_11__testmultiplegenomes.RAST.CDS.1053

37. P1 P4 bis5 uridyl tetraphosphate uridylohydrolase, EC 3.6.1.17
   H2O + up4g -> H+ + UTP + UMP  (cytosol)
   Genes: Tepidimicrobiaceae_MAG_11__testmultiplegenomes.RAST.CDS.957

38. dCMP aminohydrolase, EC 3.5.4.12
   H2O + H+ + DCMP -> Ammonium + DUMP  (cytosol)
   Genes: Tepidimicrobiaceae_MAG_11__testmultiplegenomes.RAST.CDS.1621

39. 2 Deoxyuridine 5 monophosphate phosphohydrolase, EC 3.1.3.5
   H2O + DUMP -> Phosphate + Deoxyuridine  (cytosol)
   Genes: Tepidimicrobiaceae_MAG_11__testmultiplegenomes.RAST.CDS.1853 or Tepidimicrobiaceae_MAG_11__testmultiplegenomes.RAST.CDS.1853

40. ATP deoxyuridine 5 phosphotransferase, EC 2.7.1.21
   ATP + Deoxyuridine -> H+ + ADP + DUMP  (cytosol)
   Genes: Tepidimicrobiaceae_MAG_11__testmultiplegenomes.RAST.CDS.513

41. 2 Deoxycytidine 5 monophosphate phosphohydrolase, EC 3.1.3.-, 3.1.3.5
   H2O + DCMP -> Phosphate + Deoxycytidine  (cytosol)
   Genes: Tepidimicrobiaceae_MAG_11__testmultiplegenomes.RAST.CDS.1853

42. Deoxycytidine aminohydrolase, EC 3.5.4.14, 3.5.4.5
   H2O + H+ + Deoxycytidine -> Ammonium + Deoxyuridine  (cytosol)
   Genes: Tepidimicrobiaceae_MAG_11__testmultiplegenomes.RAST.CDS.1001

43. ATP thymidine 5 phosphotransferase, EC 2.7.1.21
   ATP + Thymidine -> H+ + ADP + DTMP  (cytosol)
   Genes: Tepidimicrobiaceae_MAG_11__testmultiplegenomes.RAST.CDS.513

44. Thymidylate 5 phosphohydrolase, EC 3.1.3.35, 3.1.3.5
   H2O + DTMP -> Phosphate + Thymidine  (cytosol)
   Genes: Tepidimicrobiaceae_MAG_11__testmultiplegenomes.RAST.CDS.1853